2702.333 (emmamglass/bacterialvaginosis_interactions): Phenylalanine metabolism
Organism: Gardnerella vaginalis
8 reactions and 11 genes.
The model file names no subsystems; reactions are grouped by the subsystem or pathway that their identifiers have in BiGG, VMH, KEGG or MetaCyc, so a group may be only a fragment of its pathway.
Gene identifiers with a prefix, such as lagg:B0E33_10030, appear to be sequence matches in KEGG and can belong to other species.

- 2-Phenylacetamide + H2O + H+ <=> PACT + NH3 in the cytosol. 2-phenylacetamide amidohydrolase (EC 3.5.1.4), encoded by lagg:B0E33_10030 or vei:Veis_0353.
- ATP + CoA + PACT => Phenylacetyl-CoA + PPi + AMP + 2 H+ in the cytosol. Phenylacetate-Coa Ligase (EC 6.2.1.30), encoded by dba:Dbac_1405 or dwd:DSCW_47150 or dov:DSCO28_35770.
- Phenylpyruvate + L-Glutamate <=> L-Phenylalanine + 2-Oxoglutarate in the cytosol. Phenylalanine Transaminase (EC 2.6.1.1, 2.6.1.5, 2.6.1.57), encoded by gva:HMPREF0424_1220 or gva:HMPREF0424_0235.
- (E)-Cinnamate + NADH + O2 + H+ => cis-3-(3-Carboxyethenyl)-3,5-cyclohexadiene-1,2-diol + NAD in the cytosol. trans-Cinnamate,NADH:oxygen oxidoreductase (2,3-hydroxylating) (EC 1.14.12.19), encoded by soh:D1869_14870.
- Phenylpropanoate + NADH + O2 + H+ => cis-3-(3-carboxyethyl)-3,5-cyclohexadiene-1,2-diol + NAD in the cytosol. 3-phenylpropanoate,NADH:oxygen oxidoreductase (2,3-hydroxylating) (EC 1.14.12.19), encoded by soh:D1869_14870.
- Hippurate + H2O <=> Glycine + Benzoate in the cytosol. N-Benzoylglycine amidohydrolase (EC 3.5.1.32), encoded by paf:PAM18_2040.
- Phenylpyruvate <=> enol-Phenylpyruvate in the cytosol. Phenylpyruvate keto-enol-isomerase (EC 5.3.2.1), encoded by pmf:P9303_17651.
- Acetaldehyde + NAD + CoA <=> NADH + Acetyl-CoA + H+ in the cytosol. Acetaldehyde Dehydrogenase (Acetylating) (EC 1.2.1.10), encoded by gva:HMPREF0424_0254.

Genes: lagg:B0E33_10030, vei:Veis_0353, gva:HMPREF0424_1220, gva:HMPREF0424_0235, dba:Dbac_1405, dwd:DSCW_47150, dov:DSCO28_35770, soh:D1869_14870, paf:PAM18_2040, pmf:P9303_17651, gva:HMPREF0424_0254